Cofactor and Prosthetic Group Biosynthesis in an organism or community that the file does not name
Subsystem of target_model_Cluster23_nrps_t1pks_lantipeptide (kaist-sbml/gem), a genome-scale metabolic model of an organism or community that the file does not name. It holds 199 reactions and 166 genes.

1. 4-amino-4-deoxychorismate synthase, EC 2.6.1.85
   chorismate + L-Glutamine => 4-amino-4-deoxychorismate + L-Glutamate  (cytoplasm)
   Genes: XNR_RS15045 or XNR_RS29055

2. 4-aminobenzoate synthase, EC 4.1.3.38
   4-amino-4-deoxychorismate => 4-Aminobenzoate + H+ + Pyruvate  (cytoplasm)

3. dihydropteroate synthase, EC 2.5.1.15
   6-hydroxymethyl-dihydropterin pyrophosphate + 4-Aminobenzoate => Dihydropteroate + Diphosphate  (cytoplasm)
   Genes: XNR_RS17045

4. dihydrofolate synthase, EC 6.3.2.12, 6.3.2.17
   ATP + Dihydropteroate + L-Glutamate => ADP + 7,8-Dihydrofolate + Phosphate + H+  (cytoplasm)
   Genes: XNR_RS21450

5. dihydrofolate reductase, EC 1.5.1.3
   H+ + 7,8-Dihydrofolate + NADPH <=> NADP+ + 5,6,7,8-Tetrahydrofolate  (cytoplasm)

6. 1-deoxy-D-xylulose 5-phosphate synthase, EC 2.2.1.7
   H+ + Pyruvate + Glyceraldehyde 3-phosphate => 1-deoxy-D-xylulose 5-phosphate + CO2  (cytoplasm)
   Genes: XNR_RS03805

7. 1-deoxy-D-xylulose reductoisomerase, EC 1.1.1.267
   1-deoxy-D-xylulose 5-phosphate + H+ + NADPH => NADP+ + 2-C-methyl-D-erythritol 4-phosphate  (cytoplasm)
   Genes: XNR_RS05775

8. 2-C-methyl-D-erythritol 4-phosphate cytidylyltransferase, EC 2.7.7.60
   CTP + H+ + 2-C-methyl-D-erythritol 4-phosphate => Diphosphate + 4-(cytidine 5'-diphospho)-2-C-methyl-D-erythritol  (cytoplasm)
   Genes: XNR_RS12740

9. 4-(cytidine 5'-diphospho)-2-C-methyl-D-erythritol kinase, EC 2.7.1.148
   4-(cytidine 5'-diphospho)-2-C-methyl-D-erythritol + ATP => H+ + 2-phospho-4-(cytidine 5'-diphospho)-2-C-methyl-D-erythritol + ADP  (cytoplasm)
   Genes: XNR_RS10350

10. 2-C-methyl-D-erythritol 2,4-cyclodiphosphate synthase, EC 4.6.1.12
   2-phospho-4-(cytidine 5'-diphospho)-2-C-methyl-D-erythritol => 2-C-methyl-D-erythritol 2,4-cyclodiphosphate + CMP  (cytoplasm)
   Genes: XNR_RS12735

11. 2C-methyl-D-erythritol 2,4 cyclodiphosphate dehydratase
   2-C-methyl-D-erythritol 2,4-cyclodiphosphate + NADH => NAD+ + H2O + 1-hydroxy-2-methyl-2-(E)-butenyl 4-diphosphate  (cytoplasm)
   Genes: XNR_RS05765

12. 1-hydroxy-2-methyl-2-(E)-butenyl 4-diphosphate reductase (dmpp), EC 1.17.1.2
   1-hydroxy-2-methyl-2-(E)-butenyl 4-diphosphate + H+ + NADH => Dimethylallyl diphosphate + NAD+ + H2O  (cytoplasm)
   Genes: XNR_RS20520

13. dimethylallyltranstransferase, EC 2.5.1.1
   Isopentenyl diphosphate + Dimethylallyl diphosphate => Diphosphate + Geranyl diphosphate  (cytoplasm)
   Genes: XNR_RS28185 or XNR_RS07705 or XNR_RS01315 or XNR_RS28980

14. geranyltranstransferase, EC 2.5.1.10
   Isopentenyl diphosphate + Geranyl diphosphate => Diphosphate + Farnesyl diphosphate  (cytoplasm)
   Genes: XNR_RS28185 or XNR_RS07705 or XNR_RS01315 or XNR_RS28980

15. farnesyltranstransferase, EC 2.5.1.29
   Isopentenyl diphosphate + Farnesyl diphosphate => Diphosphate + Geranylgeranyl diphosphate  (cytoplasm)
   Genes: XNR_RS28185 or XNR_RS07705 or XNR_RS01315 or XNR_RS28980

16. geranylgeranyltranstransferase, EC 2.5.1.81
   Geranylgeranyl diphosphate + Isopentenyl diphosphate => Diphosphate + all-trans-Pentaprenyl diphosphate  (cytoplasm)
   Genes: XNR_RS18100

17. trans-pentaprenyltranstransferase
   all-trans-Pentaprenyl diphosphate + Isopentenyl diphosphate => Diphosphate + all-trans-Hexaprenyl diphosphate  (cytoplasm)
   Genes: XNR_RS18100

18. trans-hexaprenyltranstransferase, EC 2.5.1.-
   all-trans-Hexaprenyl diphosphate + Isopentenyl diphosphate => all-trans-Heptaprenyl diphosphate + Diphosphate  (cytoplasm)
   Genes: XNR_RS18100

19. trans-hexaprenyltranstransferase
   Isopentenyl diphosphate + all-trans-Heptaprenyl diphosphate => Diphosphate + all-trans-Octaprenyl diphosphate  (cytoplasm)
   Genes: XNR_RS18100

20. trans-octaprenyltranstransferase
   Isopentenyl diphosphate + all-trans-Octaprenyl diphosphate => Diphosphate + all-trans-Nonaprenyl diphosphate  (cytoplasm)
   Genes: XNR_RS18100

21. 1,4-dihydroxy-2-naphthoate nonaprenyltransferase
   all-trans-Nonaprenyl diphosphate + 1,4-Dihydroxy-2-naphthoate + H+ => Diphosphate + 2-Demethylmenaquinol 9 + CO2  (cytoplasm)

22. S-adenosylmethione:2-demthylmenaquinole methyltransferase (menaquinone 9)
   S-Adenosyl-L-methionine + 2-Demethylmenaquinol 9 => S-Adenosyl-L-homocysteine + H+ + Menaquinol 9  (cytoplasm)
   Genes: XNR_RS17960

23. Heme O synthase, EC 2.5.1.-
   Protoheme + Farnesyl diphosphate + H2O => Diphosphate + Heme O  (cytoplasm)
   Genes: XNR_RS24420

24. Heme A synthase, EC 1.3
   Heme O + H2O => Heme A + 4 H+  (cytoplasm)
   Genes: XNR_RS24435

25. Undecaprenyl diphosphate synthase, EC 2.5.1, 2.5.1.31, 2.5.1.
   8 Isopentenyl diphosphate + Farnesyl diphosphate => 8 Diphosphate + Undecaprenyl diphosphate  (cytoplasm)
   Genes: XNR_RS20370 or XNR_RS21860

26. isopentenyl-diphosphate D-isomerase, EC 5.3.3.2
   Isopentenyl diphosphate <=> Dimethylallyl diphosphate  (cytoplasm)
   Genes: XNR_RS01375

27. 1-hydroxy-2-methyl-2-(E)-butenyl 4-diphosphate reductase (ipdp), EC 1.17.1.2
   NADH + 1-hydroxy-2-methyl-2-(E)-butenyl 4-diphosphate + H+ => NAD+ + Isopentenyl diphosphate + H2O  (cytoplasm)
   Genes: XNR_RS20520

28. thiazole phosphate synthesis
   ATP + dehydroglycine + IscS with bound sulfur + H+ + 1-deoxy-D-xylulose 5-phosphate + NADPH => IscS sulfur acceptor protein + AMP + NADP+ + Diphosphate + 4-Methyl-5-(2-phosphoethyl)-thiazole + 2 H2O + CO2  (cytoplasm)
   Genes: SCO2108 and XNR_RS23390 and XNR_RS06665

29. thiamine-phosphate diphosphorylase, EC 2.5.1.3
   2-Methyl-4-amino-5-hydroxymethylpyrimidine diphosphate + H+ + 4-Methyl-5-(2-phosphoethyl)-thiazole => Diphosphate + Thiamin monophosphate  (cytoplasm)
   Genes: XNR_RS23645

30. thiamine-phosphate kinase, EC 2.7.4.16
   ATP + Thiamin monophosphate => ADP + Thiamine diphosphate  (cytoplasm)
   Genes: XNR_RS06175

31. ISC/NIF Cysteine desulfuration
   L-Cysteine + IscS sulfur acceptor protein => L-Alanine + IscS with bound sulfur  (cytoplasm)
   Genes: XNR_RS23390 or XNR_RS06665

32. alanine transaminase
   L-Alanine + Pyridoxal 5'-phosphate => Pyruvate + Pyridoxamine 5'-phosphate  (cytoplasm)
   Genes: XNR_RS00430 or XNR_RS06735

33. pyridoxamine 5'-phosphate oxidase, EC 1.4.3.5
   Pyridoxamine 5'-phosphate + O2 + H2O => Ammonium + Hydrogen peroxide + Pyridoxal 5'-phosphate  (cytoplasm)
   Genes: XNR_RS11260

34. D-alanine transaminase
   D-Alanine + Pyridoxal 5'-phosphate => Pyridoxamine 5'-phosphate + Pyruvate  (cytoplasm)
   Genes: XNR_RS00430 or XNR_RS06735

35. 8-amino-7-oxononanoate synthase, EC 2.3.1.47
   L-Alanine + Pimeloyl-[acyl-carrier protein] => 8-Amino-7-oxononanoate + acyl carrier protein + CO2  (cytoplasm)
   Genes: XNR_RS27585 or XNR_RS29345 or XNR_RS00095

36. adenosylmethionine-8-amino-7-oxononanoate transaminase, EC 2.6.1.62
   S-Adenosyl-L-methionine + 8-Amino-7-oxononanoate <=> S-Adenosyl-4-methylthio-2-oxobutanoate + 7,8-Diaminononanoate  (cytoplasm)
   Genes: XNR_RS13715 or XNR_RS19335 or XNR_RS27575 or XNR_RS05895

37. dethiobiotin synthase, EC 6.3.3.3
   ATP + CO2 + 7,8-Diaminononanoate => ADP + Phosphate + 3 H+ + Dethiobiotin  (cytoplasm)
   Genes: XNR_RS27570

38. Biotin synthase
   S-Adenosyl-L-methionine + Dethiobiotin + [2Fe-2S] iron-sulfur cluster => Biotin + H+ + [2Fe-1S] desulfurated iron-sulfur cluster + L-Methionine + 5'-Deoxyadenosine  (cytoplasm)
   Genes: XNR_RS27580

39. SUF [2Fe-2S] regeneration
   ATP + SufSE with bound sulfur + SufBCD scaffold complex + [2Fe-1S] desulfurated iron-sulfur cluster + H2O => ADP + Phosphate + 5 H+ + SufSE sulfur acceptor complex + SufBCD with bound [2Fe-2S] cluster  (cytoplasm)
   Genes: XNR_RS23445 and XNR_RS24475 and XNR_RS24470 and XNR_RS24460 and XNR_RS24455

40. SUF [2Fe-2S] Synthesis II
   ATP + 2 SufSE with bound sulfur + H2O + SufBCD with bound [2Fe-2S] cluster + FADH2 + 2 Fe2+ => ADP + SufBCD with two bound [2Fe-2S] clusters + Phosphate + 7 H+ + FAD + 2 SufSE sulfur acceptor complex  (cytoplasm)
   Genes: XNR_RS23445 and XNR_RS24475 and XNR_RS24470 and XNR_RS24460 and XNR_RS24455

41. SUF [4Fe-4S] Reduction
   2 H+ + FADH2 + SufBCD with two bound [2Fe-2S] clusters => SufBCD with bound [4Fe-4S] cluster + FAD  (cytoplasm)
   Genes: XNR_RS24470 and XNR_RS24460 and XNR_RS24455

42. SUF [4Fe-4S] Transfer
   SufBCD with bound [4Fe-4S] cluster + 4 H+ => [4Fe-4S] iron-sulfur cluster + SufBCD scaffold complex  (cytoplasm)
   Genes: XNR_RS24470 and XNR_RS24460 and XNR_RS24455

43. Lipoate synthase
   [4Fe-4S] iron-sulfur cluster + NAD+ + octanoate (protein bound) + 2 S-Adenosyl-L-methionine => NADH + 2 Fe2+ + lipoate (protein bound) + 2 5'-Deoxyadenosine + 2 L-Methionine + [2Fe-2S] iron-sulfur cluster  (cytoplasm)
   Genes: XNR_RS23215

44. 5'-deoxyadenosine nuclosidase
   H2O + 5'-Deoxyadenosine => 5'-deoxyribose + Adenine  (cytoplasm)

45. Ferrochelatase, EC 4.99.1.1
   Protoporphyrin + Fe2+ => 2 H+ + Protoheme  (cytoplasm)
   Genes: XNR_RS05015

46. SUF [2Fe-2S] Synthesis
   SufBCD scaffold complex + ATP + 2 Fe2+ + H2O + FADH2 + 2 SufSE with bound sulfur => ADP + SufBCD with bound [2Fe-2S] cluster + Phosphate + 7 H+ + 2 SufSE sulfur acceptor complex + FAD  (cytoplasm)
   Genes: XNR_RS23445 and XNR_RS24475 and XNR_RS24470 and XNR_RS24460 and XNR_RS24455

47. SUF [2Fe-2S] Transfer
   4 H+ + SufBCD with bound [2Fe-2S] cluster => [2Fe-2S] iron-sulfur cluster + SufBCD scaffold complex  (cytoplasm)
   Genes: XNR_RS24470 and XNR_RS24460 and XNR_RS24455

48. SUF Cysteine desulfuration
   SufSE sulfur acceptor complex + L-Cysteine => L-Alanine + SufSE with bound sulfur  (cytoplasm)
   Genes: XNR_RS23445 or XNR_RS24475

49. sirohydrochlorin ferrochelatase, EC 4.99.1.4
   sirohydrochlorin + Fe2+ => Siroheme + 3 H+  (cytoplasm)
   Genes: XNR_RS26250

50. biotin-[acetyl-CoA-carboxylase] ligase, EC 6.2.1.11, 6.3.4.10, 6.3.4.11
   ATP + H+ + Biotin => Biotinyl-5'-AMP + Diphosphate  (cytoplasm)
   Genes: XNR_RS19925

51. acyl-carrier-protein phosphodiesterase, EC 3.1.4.14
   acyl carrier protein + H2O => Pantetheine 4'-phosphate + apoprotein + H+  (cytoplasm)
   Genes: XNR_RS15095

52. acyl-carrier protein synthase, EC 2.7.8.7
   apoprotein + CoA => H+ + Adenosine 3',5'-bisphosphate + acyl carrier protein  (cytoplasm)
   Genes: XNR_RS18690

53. pantetheine-phosphate adenylyltransferase, EC 2.7.7.3
   ATP + Pantetheine 4'-phosphate + H+ => Dephospho-CoA + Diphosphate  (cytoplasm)
   Genes: XNR_RS06145

54. dephospho-CoA kinase, EC 2.7.1.24
   ATP + Dephospho-CoA => ADP + H+ + CoA  (cytoplasm)
   Genes: XNR_RS24200

55. MoaD sulfuration (nadh, assumed)
   MoaD Protein with bound AMP + NADH + IscS with bound sulfur => IscS sulfur acceptor protein + AMP + NAD+ + MoaD Protein with thiocarboxylate  (cytoplasm)
   Genes: XNR_RS07955 and XNR_RS00585 and XNR_RS23390 and XNR_RS06665

56. molybdopterin synthase
   2 MoaD Protein with thiocarboxylate + Cu2+ + cyclic pyranopterin monophosphate => molybdopterin + 5 H+ + 2 MoaD Protein with carboxylate  (cytoplasm)
   Genes: XNR_RS07955 or XNR_RS00585

57. molybdopterin synthase sulfurylase
   MoaD Protein with carboxylate + ATP + H+ => Diphosphate + MoaD Protein with bound AMP  (cytoplasm)
   Genes: XNR_RS08070 or XNR_RS02885

58. molybdopterin adenylyltransferase, EC 2.7.7.75
   ATP + H+ + molybdopterin => adenylated molybdopterin + Diphosphate  (cytoplasm)
   Genes: XNR_RS10555

59. bis-molybdenum cofactor synthase
   adenylated molybdopterin + molybdenum cofactor => Cu2+ + bis-molybdenum cofactor + AMP  (cytoplasm)
   Genes: XNR_RS10565

60. bis-molybdopterin guanine dinucleotide synthase (single GDP)
   H+ + GTP + bis-molybdenum cofactor => bis-molybdopterin mono-guanine dinucleotide + Diphosphate  (cytoplasm)
   Genes: XNR_RS15160

61. bis-molybdopterin guanine dinucleotide synthase
   H+ + GTP + bis-molybdopterin mono-guanine dinucleotide => bis-molybdopterin guanine dinucleotide + Diphosphate  (cytoplasm)
   Genes: XNR_RS15160

62. tungsten bispterin cofactor synthase
   adenylated molybdopterin + tungsten binding cofactor => tungsten bispterin cofactor + AMP + Cu2+  (cytoplasm)
   Genes: XNR_RS10565

63. tungsten bispterin guanine dinucleotide synthase (single GDP)
   GTP + H+ + tungsten bispterin cofactor => tungsten bispterin cofactor mono-guanine dinucleotide + Diphosphate  (cytoplasm)
   Genes: XNR_RS15160

64. tungsten bispterin guanine dinucleotide synthase
   GTP + H+ + tungsten bispterin cofactor mono-guanine dinucleotide => tungsten bispterin cofactor guanine dinucleotide + Diphosphate  (cytoplasm)
   Genes: XNR_RS15160

65. molybdenum cofactor synthase
   Molybdate + 2 H+ + adenylated molybdopterin => AMP + Cu2+ + H2O + molybdenum cofactor  (cytoplasm)
   Genes: XNR_RS10565

66. molybdopterin guanine dinucleotide synthase
   H+ + GTP + molybdenum cofactor => molybdopterin guanine dinucleotide + Diphosphate  (cytoplasm)
   Genes: XNR_RS15160

67. tungsten pterin cofactor synthase
   tungstate + 2 H+ + adenylated molybdopterin => AMP + tungsten binding cofactor + Cu2+ + H2O  (cytoplasm)
   Genes: XNR_RS10565

68. Glutamyl-tRNA synthetase, EC 6.1.1, 6.1.1.17, 6.1.1.24
   ATP + L-Glutamate + tRNA (Glu) => AMP + Diphosphate + L-Glutamyl-tRNA(Glu)  (cytoplasm)
   Genes: XNR_RS06280

69. glutamyl-tRNA reductase, EC 1.2.1.70
   L-Glutamyl-tRNA(Glu) + H+ + NADPH => NADP+ + L-Glutamate 1-semialdehyde + tRNA (Glu)  (cytoplasm)
   Genes: XNR_RS17505

70. glutamate-1-semialdehyde aminotransferase, EC 5.4.3.8
   L-Glutamate 1-semialdehyde <=> 5-Amino-4-oxopentanoate  (cytoplasm)
   Genes: XNR_RS17625

71. porphobilinogen synthase, EC 4.2.1.24
   2 5-Amino-4-oxopentanoate => Porphobilinogen + H+ + 2 H2O  (cytoplasm)
   Genes: XNR_RS17520

72. hydroxymethylbilane synthase, EC 2.5.1.61, 4.3.1.8
   H2O + 4 Porphobilinogen => Hydroxymethylbilane + 4 Ammonium  (cytoplasm)
   Genes: XNR_RS17510

73. uroporphyrinogen-III synthase, EC 4.2.1.75
   Hydroxymethylbilane => H2O + Uroporphyrinogen III  (cytoplasm)
   Genes: XNR_RS17515

74. uroporphyrinogen methyltransferase, EC 2.1.1.107
   2 S-Adenosyl-L-methionine + Uroporphyrinogen III => H+ + 2 S-Adenosyl-L-homocysteine + dihydrosirohydrochlorin  (cytoplasm)
   Genes: XNR_RS26250

75. precorrin-2 C20-methyltransferase, EC 2.1.1.130
   S-Adenosyl-L-methionine + dihydrosirohydrochlorin => H+ + Precorrin 3A + S-Adenosyl-L-homocysteine  (cytoplasm)
   Genes: SCO1853

76. precorrin-3B synthase
   0.5 O2 + H+ + Precorrin 3A => Precorrin 3B  (cytoplasm)

77. precorrin-3B C17-methyltransferase, EC 2.1.1.131
   Precorrin 3B + S-Adenosyl-L-methionine => S-Adenosyl-L-homocysteine + Precorrin 4 + 3 H+  (cytoplasm)
   Genes: XNR_RS23125

78. precorrin-4 C11-methyltransferase, EC 2.1.1.133
   S-Adenosyl-L-methionine + Precorrin 4 => Precorrin 5 + S-Adenosyl-L-homocysteine + H+  (cytoplasm)
   Genes: XNR_RS23135

79. precorrin-6A synthase
   S-Adenosyl-L-methionine + Precorrin 5 + H2O => Precorrin 6A + S-Adenosyl-L-homocysteine + Acetate + H+  (cytoplasm)
   Genes: XNR_RS27860

80. precorrin-6A reductase, EC 1.3.1.54
   H+ + Precorrin 6A + NADPH => Precorrin 6B + NADP+  (cytoplasm)
   Genes: XNR_RS23130

81. precorrin-6Y C5,15-methyltransferase (decarboxylating), EC 2.1.1.132
   Precorrin 6B + 2 S-Adenosyl-L-methionine => 2 H+ + CO2 + 2 S-Adenosyl-L-homocysteine + Precorrin 8  (cytoplasm)
   Genes: XNR_RS26240

82. precorrin-8X methylmutase, EC 5.4.99.61
   Precorrin 8 + H+ => Hydrogenobyrinate  (cytoplasm)
   Genes: XNR_RS23120

83. hydrogenobyrinic acid a,c-diamide synthase (glutamine-hydrolysing)
   2 ATP + Hydrogenobyrinate + H2O + 2 L-Glutamine => 2 ADP + 2 L-Glutamate + 2 H+ + Diphosphate + Hydrogenobyrinate a,c diamide  (cytoplasm)
   Genes: XNR_RS24610

84. O-Phospho-4-hydroxy-L-threonine:2-oxoglutarate aminotransferase, EC 2.6.1.52
   2-Oxo-3-hydroxy-4-phosphobutanoate + L-Glutamate <=> 2-Oxoglutarate + O-Phospho-4-hydroxy-L-threonine  (cytoplasm)
   Genes: XNR_RS11375

85. 4-Hydroxy-L-threonine synthase, EC 4.2.3, 4.2.3.1
   O-Phospho-4-hydroxy-L-threonine + H2O => 4-Hydroxy-L-threonine + Phosphate  (cytoplasm)
   Genes: XNR_RS07330 or XNR_RS11895

86. cobaltochelatase, EC 6.6.1.2
   ATP + Co2+ + Hydrogenobyrinate a,c diamide + H2O => ADP + Phosphate + 2 H+ + Cob(II)yrinate a,c diamide  (cytoplasm)
   Genes: XNR_RS23110

87. cob(II)yrinic acid a,c-diamide reductase
   NADH + 2 Cob(II)yrinate a,c diamide => 2 Cob(I)yrinate a,c diamide + NAD+ + H+  (cytoplasm)

88. cob(I)yrinic acid a,c-diamide adenosyltransferase, EC 2.5.1.17
   H+ + Cob(I)yrinate a,c diamide + ATP => Adenosyl cobyrinate diamide + Inorganic triphosphate  (cytoplasm)
   Genes: XNR_RS24615

89. adenosylcobyric acid synthase (glutamine-hydrolysing), EC 6.3.5.10
   4 ATP + 4 L-Glutamine + Adenosyl cobyrinate diamide + 4 H2O => 4 Phosphate + 4 L-Glutamate + adenosyl-cobyric acid + 4 H+ + 4 ADP  (cytoplasm)
   Genes: XNR_RS24625

90. adenosylcobinamide-phosphate synthase, EC 6.3.1.10
   1-Aminopropan-2-ol + ATP + adenosyl-cobyric acid => ADP + Phosphate + Adenosyl cobinamide + H+  (cytoplasm)
   Genes: XNR_RS24630

91. Adenosyl cobinamide kinase, EC 2.7.1.156
   ATP + Adenosyl cobinamide => Adenosyl cobinamide phosphate + ADP + H+  (cytoplasm)
   Genes: XNR_RS23315

92. Adenosyl cobinamide phosphate guanyltransferase, EC 2.7.7.62
   Adenosyl cobinamide phosphate + H+ + GTP => Diphosphate + Adenosine-GDP-cobinamide  (cytoplasm)
   Genes: XNR_RS23315

93. Adenosylcobalamin 5'-phosphate synthase, EC 2.7.8.26
   N1-(alpha-D-ribosyl)-5,6-dimethylbenzimidazole + Adenosine-GDP-cobinamide => Adenosylcobalamin + H+ + GMP  (cytoplasm)
   Genes: XNR_RS23295

94. Cobinamide adenyltransferase, EC 2.5.1.17
   ATP + H+ + Cobinamide <=> Adenosyl cobinamide + Inorganic triphosphate  (cytoplasm)
   Genes: XNR_RS24615

95. adenosylcobinamide-phosphate synthase, EC 6.3.1.10
   ATP + D-1-Aminopropan-2-ol O-phosphate + adenosyl-cobyric acid => ADP + H+ + Adenosyl cobinamide phosphate + Phosphate  (cytoplasm)
   Genes: XNR_RS24630

96. sirohydrochlorin dehydrogenase (NAD), EC 1.3.1.76
   dihydrosirohydrochlorin + NAD+ => NADH + H+ + sirohydrochlorin  (cytoplasm)
   Genes: XNR_RS26250

97. uroporphyrinogen decarboxylase (uroporphyrinogen III), EC 4.1.1.37
   Uroporphyrinogen III + 4 H+ => Coproporphyrinogen III + 4 CO2  (cytoplasm)
   Genes: XNR_RS03755

98. Oxygen Independent coproporphyrinogen-III oxidase, EC 1.3.98.3, 1.3.99.22
   Coproporphyrinogen III + 2 S-Adenosyl-L-methionine => 2 5'-Deoxyadenosine + 2 CO2 + Protoporphyrinogen IX + 2 L-Methionine  (cytoplasm)
   Genes: XNR_RS21680

99. protoporphyrinogen oxidase (aerobic), EC 1.3.3.4
   Protoporphyrinogen IX + 1.5 O2 => Protoporphyrin + 3 H2O  (cytoplasm)
   Genes: XNR_RS03740

100. 4-amino-5-hydroxymethyl-2-methylpyrimidine synthetase
   2 H+ + 5-amino-1-(5-phospho-D-ribosyl)imidazole => Glycolaldehyde + Phosphate + 4-Amino-5-hydroxymethyl-2-methylpyrimidine  (cytoplasm)
   Genes: XNR_RS14590

101. hydroxymethylpyrimidine kinase (ATP), EC 2.7.1.49
   ATP + 4-Amino-5-hydroxymethyl-2-methylpyrimidine => H+ + 4-Amino-2-methyl-5-phosphomethylpyrimidine + ADP  (cytoplasm)
   Genes: XNR_RS06170

102. phosphomethylpyrimidine kinase, EC 2.7.4.7
   ATP + 4-Amino-2-methyl-5-phosphomethylpyrimidine => ADP + 2-Methyl-4-amino-5-hydroxymethylpyrimidine diphosphate  (cytoplasm)
   Genes: XNR_RS06170

103. hydroxymethylpyrimidine kinase (CTP)
   CTP + 4-Amino-5-hydroxymethyl-2-methylpyrimidine => CDP + H+ + 4-Amino-2-methyl-5-phosphomethylpyrimidine  (cytoplasm)
   Genes: XNR_RS06170

104. hydroxymethylpyrimidine kinase (UTP)
   4-Amino-5-hydroxymethyl-2-methylpyrimidine + UTP => UDP + H+ + 4-Amino-2-methyl-5-phosphomethylpyrimidine  (cytoplasm)
   Genes: XNR_RS06170

105. hydroxymethylpyrimidine kinase (GTP)
   4-Amino-5-hydroxymethyl-2-methylpyrimidine + GTP => 4-Amino-2-methyl-5-phosphomethylpyrimidine + GDP + H+  (cytoplasm)
   Genes: XNR_RS06170

106. dihydroneopterin aldolase reversible, EC 4.1.2.25
   Dihydroneopterin <=> Glycolaldehyde + 6-hydroxymethyl dihydropterin  (cytoplasm)
   Genes: XNR_RS17035

107. 6-hydroxymethyl-dihydropterin pyrophosphokinase, EC 2.7.6.3
   ATP + 6-hydroxymethyl dihydropterin => 6-hydroxymethyl-dihydropterin pyrophosphate + AMP + H+  (cytoplasm)
   Genes: XNR_RS17030

108. aspartate 1-decarboxylase, EC 4.1.1.11, 4.1.1.15
   H+ + L-Aspartate => CO2 + beta-Alanine  (cytoplasm)
   Genes: XNR_RS18455 and XNR_RS00570 and XNR_RS22795

109. pantothenate synthase, EC 6.3.2.1
   ATP + (R)-Pantoate + beta-Alanine => AMP + H+ + Diphosphate + (R)-Pantothenate  (cytoplasm)
   Genes: XNR_RS17225

110. pantothenate kinase, EC 2.7.1.33
   (R)-Pantothenate + ATP => D-4'-Phosphopantothenate + H+ + ADP  (cytoplasm)
   Genes: XNR_RS17240

111. phosphopantothenate-cysteine ligase, EC 6.3.2.5
   CTP + D-4'-Phosphopantothenate + L-Cysteine => CMP + Diphosphate + H+ + N-((R)-4-Phosphopantothenoyl)-L-cysteine  (cytoplasm)
   Genes: XNR_RS26640

112. phosphopantothenoylcysteine decarboxylase, EC 4.1.1.36
   H+ + N-((R)-4-Phosphopantothenoyl)-L-cysteine => Pantetheine 4'-phosphate + CO2  (cytoplasm)
   Genes: XNR_RS26640

113. L-aspartate oxidase, EC 1.5.99
   Fumarate + L-Aspartate => H+ + Iminoaspartate + Succinate  (cytoplasm)
   Genes: XNR_RS19485 or XNR_RS17230

114. quinolinate synthase, EC 2.5.1.72
   Iminoaspartate + Dihydroxyacetone phosphate => Quinolinate + 2 H2O + Phosphate  (cytoplasm)
   Genes: XNR_RS23360

115. nicotinate-nucleotide diphosphorylase (carboxylating), EC 2.4.2.19
   2 H+ + 5-Phospho-alpha-D-ribose 1-diphosphate + Quinolinate => Nicotinate D-ribonucleotide + Diphosphate + CO2  (cytoplasm)
   Genes: XNR_RS17235

116. Nicotinate-nucleotide dimethylbenzimidazole phosphoribosyltransferase, EC 2.4.2.21
   5,6-Dimethylbenzimidazole + Nicotinate D-ribonucleotide => H+ + Nicotinate + N1-(5-Phospho-alpha-D-ribosyl)-5,6-dimethylbenzimidazole  (cytoplasm)
   Genes: XNR_RS23305 or XNR_RS26245

117. alpha-ribazole 5-phosphate phosphatase, EC 3.1.3.73
   H2O + N1-(5-Phospho-alpha-D-ribosyl)-5,6-dimethylbenzimidazole => N1-(alpha-D-ribosyl)-5,6-dimethylbenzimidazole + Phosphate  (cytoplasm)

118. nicotinic acid mononucleotide pyrophosphorylase, EC 6.3.4.21
   ATP + 5-Phospho-alpha-D-ribose 1-diphosphate + H2O + Nicotinate => ADP + Phosphate + Nicotinate D-ribonucleotide + Diphosphate  (cytoplasm)
   Genes: XNR_RS08885

119. L-aspartate oxidase, EC 1.4.3.16
   O2 + L-Aspartate => Hydrogen peroxide + H+ + Iminoaspartate  (cytoplasm)
   Genes: XNR_RS19485 or XNR_RS17230

120. chorismate futalosine-lyase
   Phosphoenolpyruvate + chorismate + H+ + Inosine => Pyruvate + futalosine + Phosphate + CO2 + H2O  (cytoplasm)
   Genes: XNR_RS17770

121. futalosine hydrolase
   futalosine + H2O => de-Hypoxanthine futalosine + Hypoxanthine  (cytoplasm)
   Genes: XNR_RS11540

122. de-hypoxanthine futalosine synthase
   de-Hypoxanthine futalosine + NAD+ => H+ + Cyclic de-hypoxanthine futalosine + NADH  (cytoplasm)
   Genes: XNR_RS17950 or XNR_RS17690 or XNR_RS11045

123. 1,4-dihydroxy-6-naphthoate synthase
   Cyclic de-hypoxanthine futalosine => 1,4-Dihydroxy-6-naphthoate + D-Glyceraldehyde  (cytoplasm)
   Genes: XNR_RS11545

124. 1,4-dihydroxynaphthoate isomerization (hypothetical reaction)
   1,4-Dihydroxy-6-naphthoate => 1,4-Dihydroxy-2-naphthoate  (cytoplasm)

125. cobalt-precorrin-3B C17-methyltransferase, EC 2.1.1.131
   cobalt-precorrin 3 + S-Adenosyl-L-methionine => S-Adenosyl-L-homocysteine + cobalt-precorrin 4  (cytoplasm)
   Genes: XNR_RS23125

126. cobalt-precorrin-4 C11-methyltransferase, EC 2.1.1.133
   S-Adenosyl-L-methionine + cobalt-precorrin 4 => H+ + cobalt-precorrin 5 + S-Adenosyl-L-homocysteine  (cytoplasm)
   Genes: XNR_RS23135

127. cobalt-precorrin-5 C1-methyltransferase, EC 2.1.1.-
   S-Adenosyl-L-methionine + cobalt-precorrin 5 + H2O => S-Adenosyl-L-homocysteine + cobalt-precorrin 6 + H+ + Acetaldehyde  (cytoplasm)
   Genes: XNR_RS23125

128. cobalt-precorrin-6A reductase, EC 1.3.1.54
   cobalt-precorrin 6 + NADPH + H+ => NADP+ + cobalt-dihydro-precorrin 6  (cytoplasm)
   Genes: XNR_RS23130

129. cobalt-precorrin-8X methylmutase, EC 5.4.99.60
   cobalt-precorrin 8 <=> Cobyrinic acid  (cytoplasm)
   Genes: XNR_RS23120

130. Cob(II)yrinate a,c-diamide synthase (glutamine-hydrolysing)
   Cobyrinic acid + 2 L-Glutamine + 2 ATP + H2O => 2 ADP + 2 L-Glutamate + H+ + Diphosphate + Cob(II)yrinate a,c diamide  (cytoplasm)
   Genes: XNR_RS24610

131. cyclic pyranopterin monophosphate synthase, EC 4.1.99.18
   GTP + H2O => cyclic pyranopterin monophosphate + Diphosphate  (cytoplasm)
   Genes: XNR_RS24760 and XNR_RS00595 and XNR_RS10560

132. 3,4-Dihydroxy-2-butanone-4-phosphate synthase, EC 4.1.99.12
   D-Ribulose 5-phosphate => 3,4-dihydroxy-2-butanone 4-phosphate + Formate + H+  (cytoplasm)
   Genes: XNR_RS26810

133. riboflavin synthase, EC 2.5.1.78, 2.5.1.9
   3,4-dihydroxy-2-butanone 4-phosphate + 4-(1-D-Ribitylamino)-5-aminouracil => 2 H2O + Phosphate + 6,7-Dimethyl-8-(1-D-ribityl)lumazine  (cytoplasm)
   Genes: XNR_RS26815

134. riboflavin synthase, EC 2.5.1.9
   2 6,7-Dimethyl-8-(1-D-ribityl)lumazine => 4-(1-D-Ribitylamino)-5-aminouracil + Riboflavin  (cytoplasm)
   Genes: XNR_RS26800

135. flavin reductase, EC 1.5.1.30, 1.5.1.41
   H+ + NADPH + Riboflavin => NADP+ + Reduced riboflavin  (cytoplasm)
   Genes: XNR_RS03500

136. riboflavin kinase, EC 2.7.1.26
   ATP + Riboflavin => H+ + ADP + FMN  (cytoplasm)
   Genes: XNR_RS05655

137. FMN adenylyltransferase, EC 2.7.7.2
   H+ + FMN + ATP => FAD + Diphosphate  (cytoplasm)
   Genes: XNR_RS05655

138. FMN reductase, EC 1.5.1.-, 1.5.1.36, 1.5.1.39
   H+ + NADH + FMN => Reduced FMN + NAD+  (cytoplasm)
   Genes: XNR_RS17605

139. 5,6-dimethylbenzimidazole synthase
   O2 + Reduced FMN => Dialuric acid + D-Erythrose 4-phosphate + 5,6-Dimethylbenzimidazole  (cytoplasm)

140. Erythrose 4-phosphate dehydrogenase, EC 1.2.1.72
   NAD+ + D-Erythrose 4-phosphate + H2O <=> NADH + 4-Phospho-D-erythronate + 2 H+  (cytoplasm)
   Genes: XNR_RS18685 or XNR_RS24365 or XNR_RS04740 or XNR_RS18685 or XNR_RS24365 or XNR_RS04740

141. FMN reductase, EC 1.5.1.-, 1.5.1.38, 1.5.1.39
   H+ + NADPH + FMN => Reduced FMN + NADP+  (cytoplasm)
   Genes: XNR_RS17605

142. Deaminido NAD diphosphatase, EC 3.6.1.22, 3.6.1.9
   Deamino-NAD+ + H2O => 2 H+ + AMP + Nicotinate D-ribonucleotide  (cytoplasm)
   Genes: XNR_RS08030

143. 1-Deoxy-D-xylulose kinase, EC 2.7.1
   ATP + 1-deoxy-D-xylulose => 1-deoxy-D-xylulose 5-phosphate + H+ + ADP  (cytoplasm)
   Genes: XNR_RS22150 or XNR_RS00955

144. FAD reductase, EC 1.5.1.30, 1.5.1.45
   FAD + H+ + NADPH => NADP+ + FADH2  (cytoplasm)
   Genes: XNR_RS03500

145. GDP diphosphokinase, EC 2.7.6.5
   ATP + GDP => H+ + AMP + Guanosine 3',5'-bis(diphosphate)  (cytoplasm)
   Genes: XNR_RS26470 or XNR_RS05305

146. guanosine-3',5'-bis(diphosphate) 3'-diphosphatase, EC 3.1.7.2
   H2O + Guanosine 3',5'-bis(diphosphate) => Diphosphate + GDP  (cytoplasm)
   Genes: XNR_RS26470 or XNR_RS05305

147. glutathione hydralase
   Reduced glutathione + H2O => Cys-Gly + L-Glutamate  (cytoplasm)
   Genes: XNR_RS02430 or XNR_RS02380 or XNR_RS02380

148. GTP cyclohydrolase I, EC 3.5.4.16
   H2O + GTP => 2-Amino-4-hydroxy-6-(erythro-1,2,3-trihydroxypropyl)dihydropteridine triphosphate + H+ + Formate  (cytoplasm)
   Genes: XNR_RS17020

149. alkaline phosphatase (Dihydroneopterin), EC 3.1.3.1
   3 H2O + 2-Amino-4-hydroxy-6-(erythro-1,2,3-trihydroxypropyl)dihydropteridine triphosphate => Dihydroneopterin + 2 H+ + 3 Phosphate  (cytoplasm)
   Genes: XNR_RS23830 or XNR_RS04315 or XNR_RS23830 or XNR_RS04315

150. Dihydroneopterin epimerase
   Dihydroneopterin <=> Dihydromonapterin  (cytoplasm)
   Genes: XNR_RS17035

151. GTP cyclohydrolase II (25drapp), EC 3.5.4.25
   GTP + 3 H2O => 2,5-Diamino-6-(ribosylamino)-4-(3H)-pyrimidinone 5'-phosphate + 2 H+ + Diphosphate + Formate  (cytoplasm)
   Genes: XNR_RS26810

152. diaminohydroxyphosphoribosylaminopryrimidine deaminase (25drapp), EC 3.5.4.26
   2,5-Diamino-6-(ribosylamino)-4-(3H)-pyrimidinone 5'-phosphate + H+ + H2O => Ammonium + 5-Amino-6-(5'-phosphoribosylamino)uracil  (cytoplasm)
   Genes: XNR_RS26795

153. 5-amino-6-(5-phosphoribosylamino)uracil reductase, EC 1.1.1.193
   H+ + NADPH + 5-Amino-6-(5'-phosphoribosylamino)uracil => 5-Amino-6-(5'-phosphoribitylamino)uracil + NADP+  (cytoplasm)
   Genes: XNR_RS26795 or SCO4106

154. pyrimidine phosphatase, EC 3.1.3.-, 3.1.3.104
   5-Amino-6-(5'-phosphoribitylamino)uracil + H2O => Phosphate + 4-(1-D-Ribitylamino)-5-aminouracil  (cytoplasm)

155. GTP cyclohydrolase III (2a5farapp)
   GTP + 2 H2O => 2-Amino-5-formylamino-6-(5-phospho-D-ribosylamino)pyrimidin-4(3H)-one + H+ + Diphosphate  (cytoplasm)
   Genes: XNR_RS26810

156. GTP diphosphokinase, EC 2.7.6.5
   ATP + GTP => Guanosine 3'-diphosphate 5'-triphosphate + AMP + H+  (cytoplasm)
   Genes: XNR_RS26470 or XNR_RS05305

157. guanosine 3'-diphosphate 5'-triphosphate 3'-diphosphatase, EC 3.1.7.2
   Guanosine 3'-diphosphate 5'-triphosphate + H2O => Diphosphate + GTP  (cytoplasm)
   Genes: XNR_RS26470 or XNR_RS05305

158. guanosine-5'-triphosphate,3'-diphosphate diphosphatase, EC 3.6.1.11, 3.6.1.40
   Guanosine 3'-diphosphate 5'-triphosphate + H2O => Guanosine 3',5'-bis(diphosphate) + Phosphate + H+  (cytoplasm)
   Genes: XNR_RS09930

159. 1L-myo-inositol 2-Acetamido-2-deoxy-D-glucopyranoside synthesis (UDP-GlcNAc)
   1L-myo-Inositol 1-phosphate + H2O + UDP-N-acetyl-D-glucosamine => UDP + Phosphate + H+ + 1D-myo-inositol 2-Acetamido-2-deoxy-D-glucopyranoside  (cytoplasm)
   Genes: XNR_RS16770

160. 1L-myo-inositol 2-Acetamido-2-deoxy-D-glucopyranoside deacetylase
   1D-myo-inositol 2-Acetamido-2-deoxy-D-glucopyranoside + H2O => Acetate + 1D-myo-inositol 2-deoxy-D-glucopyranoside  (cytoplasm)
   Genes: XNR_RS08370

161. cys-1L-myo-inositol 2-deoxy-D-glucopyranoside synthase
   ATP + 1D-myo-inositol 2-deoxy-D-glucopyranoside + L-Cysteine => AMP + 2 H+ + Diphosphate + cys-1D-myo-inositol 2-deoxy-D-glucopyranoside  (cytoplasm)
   Genes: XNR_RS12700 or XNR_RS25595

162. mycothiol synthase
   Acetyl-CoA + cys-1D-myo-inositol 2-deoxy-D-glucopyranoside => mycothiol (reduced) + CoA  (cytoplasm)
   Genes: XNR_RS16415

163. Lipoate-ATP adenylate transferase, EC 2.7.7.63, 6.3.1.20
   Lipoate + ATP => lipoyl-AMP + Diphosphate  (cytoplasm)
   Genes: XNR_RS02385

164. Lipoyl-adenylate protein ligase
   lipoyl-AMP => H+ + AMP + lipoate (protein bound)  (cytoplasm)
   Genes: XNR_RS02385

165. Lipoyl(octanoyl) transferase
   Octanoyl-ACP (n-C8:0ACP) + H+ => octanoate (protein bound) + acyl carrier protein  (cytoplasm)
   Genes: XNR_RS23220

166. Malonyl-[ACP] methyltransferase
   S-Adenosyl-L-methionine + Malonyl-[acyl-carrier protein] => S-Adenosyl-L-homocysteine + Malonyl-[acyl-carrier protein] methyl ester  (cytoplasm)

167. 3-Oxo-glutaryl-[ACP] methyl ester synthase
   Malonyl-[acyl-carrier protein] methyl ester + H+ + Malonyl-[acyl-carrier protein] => CO2 + 3-Oxo-glutaryl-[acyl-carrier protein] methyl ester + acyl carrier protein  (cytoplasm)
   Genes: XNR_RS22340 or XNR_RS00995 or XNR_RS22340

168. 3-Oxo-glutaryl-[ACP] methyl ester reductase
   H+ + NADPH + 3-Oxo-glutaryl-[acyl-carrier protein] methyl ester => 3-Hydroxyglutaryl-[acyl-carrier protein] methyl ester + NADP+  (cytoplasm)
   Genes: XNR_RS29300 or XNR_RS29155 or XNR_RS22095 or XNR_RS27235 or XNR_RS10170 or XNR_RS17750 or XNR_RS01765 or XNR_RS22095 or XNR_RS04475 or XNR_RS27235 or XNR_RS24800 or XNR_RS04485 or XNR_RS24710 or XNR_RS29300 or XNR_RS29155 or XNR_RS18940 or XNR_RS02895 or XNR_RS22095 or XNR_RS27235

169. 3-Oxo-glutaryl-[ACP] methyl ester dehydratase, EC 4.2.1.59
   3-Hydroxyglutaryl-[acyl-carrier protein] methyl ester => Enoylglutaryl-[acyl-carrier protein] methyl ester + H2O  (cytoplasm)

170. Enoylglutaryl-[ACP] methyl ester reductase, EC 1.3.1.10
   H+ + Enoylglutaryl-[acyl-carrier protein] methyl ester + NADPH => NADP+ + Glutaryl-[acyl-carrier protein] methyl ester  (cytoplasm)
   Genes: XNR_RS24805

171. 3-Oxo-pimeloyl-[ACP] methyl ester synthase
   H+ + Glutaryl-[acyl-carrier protein] methyl ester + Malonyl-[acyl-carrier protein] => 3-Oxo-pimeloyl-[acyl-carrier protein] methyl ester + CO2 + acyl carrier protein  (cytoplasm)
   Genes: XNR_RS22340 or XNR_RS00995 or XNR_RS22340

172. 3-Oxo-pimeloyl-[ACP] methyl ester reductase
   3-Oxo-pimeloyl-[acyl-carrier protein] methyl ester + NADPH + H+ => NADP+ + 3-Hydroxypimeloyl-[acyl-carrier protein] methyl ester  (cytoplasm)
   Genes: XNR_RS29300 or XNR_RS29155 or XNR_RS22095 or XNR_RS27235 or XNR_RS10170 or XNR_RS17750 or XNR_RS01765 or XNR_RS22095 or XNR_RS04475 or XNR_RS27235 or XNR_RS24800 or XNR_RS04485 or XNR_RS24710 or XNR_RS29300 or XNR_RS29155 or XNR_RS18940 or XNR_RS02895 or XNR_RS22095 or XNR_RS27235

173. 3-Oxo-pimeloyl-[ACP] methyl ester dehydratase, EC 4.2.1.59
   3-Hydroxypimeloyl-[acyl-carrier protein] methyl ester => Enoylpimeloyl-[acyl-carrier protein] methyl ester + H2O  (cytoplasm)

174. Enoylpimeloyl-[ACP] methyl ester reductase, EC 1.3.1.10
   Enoylpimeloyl-[acyl-carrier protein] methyl ester + H+ + NADPH => Pimeloyl-[acyl-carrier protein] methyl ester + NADP+  (cytoplasm)
   Genes: XNR_RS24805

175. Pimeloyl-[ACP] methyl ester esterase, EC 3.1.1.85
   H2O + Pimeloyl-[acyl-carrier protein] methyl ester => Pimeloyl-[acyl-carrier protein] + Methanol  (cytoplasm)

176. 3-methyl-2-oxobutanoate hydroxymethyltransferase, EC 2.1.2.11
   5,10-Methylenetetrahydrofolate + H2O + 3-Methyl-2-oxobutanoate => 2-Dehydropantoate + 5,6,7,8-Tetrahydrofolate  (cytoplasm)
   Genes: XNR_RS22900

177. 2-dehydropantoate 2-reductase, EC 1.1.1.169
   H+ + NADPH + 2-Dehydropantoate => (R)-Pantoate + NADP+  (cytoplasm)
   Genes: SCO6562

178. NAD diphosphatase, EC 3.6.1.22, 3.6.1.9
   H2O + NAD+ => 2 H+ + AMP + NMN  (cytoplasm)
   Genes: XNR_RS08030

179. nicotinamide-nucleotide adenylyltransferase, EC 2.7.7.1, 2.7.7.18
   ATP + H+ + NMN => Diphosphate + NAD+  (cytoplasm)
   Genes: XNR_RS21580

180. NAD kinase, EC 2.7.1.23
   ATP + NAD+ => H+ + NADP+ + ADP  (cytoplasm)
   Genes: XNR_RS24965

181. NAD synthase (glutamine-hydrolysing), EC 6.3.5.1
   ATP + L-Glutamine + Deamino-NAD+ + H2O => H+ + NAD+ + AMP + L-Glutamate + Diphosphate  (cytoplasm)
   Genes: XNR_RS22915

182. nicotinamidase, EC 3.5.1.19
   Nicotinamide + H2O => Ammonium + Nicotinate  (cytoplasm)
   Genes: XNR_RS08890

183. Octanoate non-lipoylated apo domain ligase
   ATP + octanoate (n-C8:0) + H+ => octanoate (protein bound) + AMP + Diphosphate  (cytoplasm)
   Genes: XNR_RS02385

184. peptidyl-carrier-protein phosphodiesterase (redO)
   H2O + peptidyl carrier protein (redO) => apoprotein + H+ + Pantetheine 4'-phosphate  (cytoplasm)
   Genes: XNR_RS15095

185. pyridoxine 5'-phosphate oxidase, EC 1.4.3.5
   O2 + Pyridoxine 5'-phosphate => Hydrogen peroxide + Pyridoxal 5'-phosphate  (cytoplasm)
   Genes: XNR_RS11260

186. Pyridoxal 5-phosphate synthase
   L-Glutamine + D-Ribulose 5-phosphate + Dihydroxyacetone phosphate => Phosphate + Pyridoxal 5'-phosphate + H+ + L-Glutamate + 3 H2O  (cytoplasm)
   Genes: XNR_RS26425 and XNR_RS26420

187. threonine-phosphate synthase
   ATP + L-Threonine => L-Threonine O-3-phosphate + ADP + H+  (cytoplasm)

188. threonine-phosphate decarboxylase
   L-Threonine O-3-phosphate + H+ => D-1-Aminopropan-2-ol O-phosphate + CO2  (cytoplasm)

189. tyrosine lyase, EC 4.1.99.19
   S-Adenosyl-L-methionine + L-Tyrosine + NADPH => dehydroglycine + p-Cresol + NADP+ + H+ + 5'-Deoxyadenosine + L-Methionine  (cytoplasm)
   Genes: XNR_RS23620

190. acyl-carrier-protein phosphodiesterase (actinorhodin)
   acyl carrier protein (specific to actinorhodin PKS) + H2O => apoprotein [acyl carrier protein] (ACT) + H+ + Pantetheine 4'-phosphate  (cytoplasm)
   Genes: XNR_RS15095

191. acyl-carrier protein synthase (actinorhodin)
   CoA + apoprotein [acyl carrier protein] (ACT) => acyl carrier protein (specific to actinorhodin PKS) + H+ + Adenosine 3',5'-bisphosphate  (cytoplasm)
   Genes: XNR_RS18690

192. acyl-carrier-protein phosphodiesterase (calcium-dependent antibiotics)
   acyl carrier protein (specific to CDA) + H2O => H+ + Pantetheine 4'-phosphate + apoprotein [acyl carrier protein] (CDA)  (cytoplasm)
   Genes: XNR_RS15095

193. acyl-carrier protein synthase (calcium-dependent antibiotics)
   apoprotein [acyl carrier protein] (CDA) + CoA => H+ + acyl carrier protein (specific to CDA) + Adenosine 3',5'-bisphosphate  (cytoplasm)
   Genes: XNR_RS28340

194. acyl-carrier-protein phosphodiesterase (redL)
   acyl carrier protein (specific to RED(redL)) + H2O => H+ + Pantetheine 4'-phosphate + apoprotein [acyl carrier protein] (RED - redL)  (cytoplasm)
   Genes: XNR_RS15095

195. acyl-carrier protein synthase (redL)
   apoprotein [acyl carrier protein] (RED - redL) + CoA => acyl carrier protein (specific to RED(redL)) + Adenosine 3',5'-bisphosphate + H+  (cytoplasm)
   Genes: XNR_RS18690

196. acyl-carrier-protein phosphodiesterase (redN)
   H2O + acyl carrier protein (specific to RED(redN)) => apoprotein [acyl carrier protein] (RED - redN) + Pantetheine 4'-phosphate + H+  (cytoplasm)
   Genes: XNR_RS15095

197. acyl-carrier protein synthase (redN)
   apoprotein [acyl carrier protein] (RED - redN) + CoA => H+ + acyl carrier protein (specific to RED(redN)) + Adenosine 3',5'-bisphosphate  (cytoplasm)
   Genes: XNR_RS18690

198. acyl-carrier-protein phosphodiesterase (redQ)
   acyl carrier protein (specific to RED(redQ)) + H2O => apoprotein [acyl carrier protein] (RED - redQ) + H+ + Pantetheine 4'-phosphate  (cytoplasm)
   Genes: XNR_RS15095

199. acyl-carrier protein synthase (redQ)
   apoprotein [acyl carrier protein] (RED - redQ) + CoA => H+ + Adenosine 3',5'-bisphosphate + acyl carrier protein (specific to RED(redQ))  (cytoplasm)
   Genes: XNR_RS18690

Genes: XNR_RS07330, XNR_RS11895, XNR_RS23315, XNR_RS15095, XNR_RS18690, XNR_RS28340, XNR_RS24630, XNR_RS15045, XNR_RS29055, XNR_RS24625, XNR_RS23295, XNR_RS14590, XNR_RS23830, XNR_RS04315, XNR_RS00430, XNR_RS06735, XNR_RS13715, XNR_RS19335, XNR_RS27575, XNR_RS05895, XNR_RS17960, XNR_RS27585, XNR_RS29345, XNR_RS00095, XNR_RS26795, SCO4106, XNR_RS18455, XNR_RS00570, XNR_RS22795, XNR_RS19485, XNR_RS17230, XNR_RS19925, XNR_RS10565, XNR_RS15160, XNR_RS27580, XNR_RS24615, XNR_RS10350, XNR_RS17770, XNR_RS12700, XNR_RS25595, XNR_RS23110, XNR_RS23125, XNR_RS23135, XNR_RS23130, XNR_RS23120, XNR_RS24760, XNR_RS00595, XNR_RS10560, XNR_RS21680, XNR_RS24610, XNR_RS26810, XNR_RS27570, XNR_RS21450, XNR_RS17950, XNR_RS17690, XNR_RS11045, XNR_RS11545, XNR_RS17035, XNR_RS17045, XNR_RS28185, XNR_RS07705, XNR_RS01315, XNR_RS28980, XNR_RS20520, XNR_RS08030, XNR_RS24200, SCO6562, XNR_RS05775, XNR_RS03805, XNR_RS22150, XNR_RS00955, XNR_RS18685, XNR_RS24365, XNR_RS04740, XNR_RS24805, XNR_RS03500, XNR_RS05015, XNR_RS05655, XNR_RS17605, XNR_RS11540, XNR_RS17625, XNR_RS26470, XNR_RS05305, XNR_RS18100, XNR_RS17505, XNR_RS06280, XNR_RS02430, XNR_RS02380, XNR_RS17020, XNR_RS09930, XNR_RS24435, XNR_RS24420, XNR_RS17510, XNR_RS06170, XNR_RS17030, XNR_RS16770, XNR_RS23390, XNR_RS06665, XNR_RS08370, XNR_RS01375, XNR_RS02385, XNR_RS23220, XNR_RS23215, XNR_RS05765, XNR_RS12735, XNR_RS12740, XNR_RS07955, XNR_RS00585, XNR_RS22900, XNR_RS10555, XNR_RS08070, XNR_RS02885, XNR_RS16415, XNR_RS24965, XNR_RS22915, XNR_RS08885, XNR_RS21580, XNR_RS08890, XNR_RS23305, XNR_RS26245, XNR_RS17235, XNR_RS29300, XNR_RS29155, XNR_RS22095, XNR_RS27235, XNR_RS10170, XNR_RS17750, XNR_RS01765, XNR_RS04475, XNR_RS24800, XNR_RS04485, XNR_RS24710, XNR_RS18940, XNR_RS02895, XNR_RS22340, XNR_RS00995, XNR_RS11375, XNR_RS17225, SCO1853, XNR_RS27860, XNR_RS26240, XNR_RS11260, XNR_RS17240, XNR_RS17520, XNR_RS26640, XNR_RS03740, XNR_RS06145, XNR_RS26425, XNR_RS26420, XNR_RS23360, XNR_RS26815, XNR_RS26800, XNR_RS23445, XNR_RS24475, XNR_RS24470, XNR_RS24460, XNR_RS24455, XNR_RS26250, SCO2108, XNR_RS06175, XNR_RS23645, XNR_RS23620, XNR_RS20370, XNR_RS21860, XNR_RS17515, XNR_RS03755